One subsystem of 2807625.3 (emmamglass/PATHGENN), a genome-scale metabolic model of Staphylococcus sp. SM3655: 14 reactions and 17 genes.
The model file names no subsystems; reactions are grouped by the subsystem or pathway that their identifiers have in BiGG, VMH, KEGG or MetaCyc, so a group may be only a fragment of its pathway.
Identifiers like sau:SA0865 are KEGG genes, often of other species, which seem to stand in for this genome's matching genes.

1. Rxnbwi-19.X, EC 2.7.1.23
   ATP + NAD <=> NADP + ADP + H+  (cytosol)
   Genes: sau:SA0865

2. Quinolinate Synthase, EC 2.5.1.72
   Iminoaspartate + Glycerone-phosphate => Quinolinate + 2 H2O + Phosphate + H+  (cytosol)
   Genes: saga:M5M_19155

3. Nicotinate Phosphoribosyltransferase, EC 2.4.2.11
   Nicotinate ribonucleotide + PPi <=> Niacin + PRPP  (cytosol)
   Genes: aaxa:NCTC10138_01451 or suu:M013TW_1950

4. Nicotinate D-ribonucleoside:orthophosphate ribosyltransferase, EC 2.4.2.1
   Nicotinate D-ribonucleoside + Phosphate <=> H+ + Niacin + Ribose 1-phosphate  (cytosol)
   Genes: sau:SA0131 or sau:SA1940

5. Nicotinamidase, EC 3.5.1.19, 3.5.1.4
   H2O + Nicotinamide <=> NH3 + Niacin  (cytosol)
   Genes: tep:TepRe1_1603

6. N-Ribosylnicotinamide:orthophosphate ribosyltransferase, EC 2.4.2.1
   N-Ribosylnicotinamide + Phosphate <=> Nicotinamide + H+ + Ribose 1-phosphate  (cytosol)
   Genes: sau:SA0131 or sau:SA1940

7. Nicotinamide-D-ribonucleotide amidohydrolase, EC 3.5.1.42
   Nicotinamide ribonucleotide + H2O <=> NH3 + Nicotinate ribonucleotide  (cytosol)
   Genes: saut:SAI1T1_2009230

8. Atp:Nicotinamide-Nucleotide Adenylyltransferase, Nucleus, EC 2.7.7.1, 2.7.7.18
   ATP + Nicotinate ribonucleotide => PPi + Deamido-NAD  (cytosol)
   Genes: clt:CM240_1495 or smf:Smon_0517 or sac:SACOL1650 or mul:MUL_3692

9. Nad(+) Synthetase, EC 6.3.1.5, 6.3.5.1
   Deamido-NAD + ATP + NH3 => NAD + PPi + AMP + 2 H+  (cytosol)
   Genes: sau:SA1728

10. Nicotinate D-ribonucleotide phosphohydrolase, EC 3.1.3.5
   H2O + Nicotinate ribonucleotide => Phosphate + Nicotinate D-ribonucleoside  (cytosol)
   Genes: pgin:FRZ67_10295 or sdp:NCTC12225_02140

11. Atp:Nicotinamide-Nucleotide Adenylyltransferase, Nucleus, EC 2.7.7.1, 2.7.7.18
   ATP + Nicotinamide ribonucleotide <=> NAD + PPi  (cytosol)
   Genes: clt:CM240_1495 or smf:Smon_0517 or sac:SACOL1650 or mul:MUL_3692

12. ATP:N-ribosylnicotinamide 5'-phosphotransferase, EC 2.7.1.22
   ATP + N-Ribosylnicotinamide <=> ADP + H+ + Nicotinamide ribonucleotide  (cytosol)
   Genes: smf:Smon_0517

13. Nicotinamide ribonucleotide phosphohydrolase, EC 3.1.3.5
   H2O + Nicotinamide ribonucleotide <=> Phosphate + N-Ribosylnicotinamide  (cytosol)
   Genes: pgin:FRZ67_10295 or sdp:NCTC12225_02140

14. N-ribosylnicotinamide ribohydrolase, EC 3.2.2.-, 3.2.2.1
   H2O + N-Ribosylnicotinamide => beta-D-Ribofuranose + H+ + Nicotinamide  (cytosol)
   Genes: sje:AAV35_000745 or sau:SA2078

Genes: aaxa:NCTC10138_01451, suu:M013TW_1950, sau:SA0131, sau:SA1940, saut:SAI1T1_2009230, sau:SA1728, clt:CM240_1495, smf:Smon_0517, sac:SACOL1650, mul:MUL_3692, sje:AAV35_000745, sau:SA2078, pgin:FRZ67_10295, sdp:NCTC12225_02140, tep:TepRe1_1603, sau:SA0865, saga:M5M_19155

Subsystem: Nicotinate and nicotinamide metabolism